One subsystem of 147 (SBRG/bigg_models), a genome-scale metabolic model of an organism or community that the file does not name: 10 reactions and 13 genes.

1. Alanine racemase, EC 5.1.1.1
   L-Alanine ⇌ D-Alanine  (cytosol)
   Genes: ECSF_1135 or ECSF_3912

2. D-Amino acid dehydrogenase, EC 1.4.99.1
   H2O + D-Alanine + FAD → Ammonium + Pyruvate + FADH2  (cytosol)
   Genes: ECSF_1134

3. L-alanine transaminase, EC 2.6.1.2
   2-Oxoglutarate + L-Alanine ⇌ Pyruvate + L-Glutamate  (cytosol)
   Genes: ECSF_2167 or ECSF_2249

4. Aspartate transaminase, EC 2.6.1.1
   2-Oxoglutarate + L-Aspartate ⇌ L-Glutamate + Oxaloacetate  (cytosol)
   Genes: ECSF_0849

5. L-asparaginase, EC 3.5.1.1, 3.5.1.38, 3.5.5.4
   L-Asparagine + H2O → L-Aspartate + Ammonium  (periplasm)
   Genes: ECSF_2759

6. VPAMT
   3-Methyl-2-oxobutanoate + L-Alanine → L-Valine + Pyruvate  (cytosol)
   Genes: ECSF_3407

7. L-asparaginase, EC 3.5.1.1, 3.5.1.38, 3.5.5.4
   L-Asparagine + H2O → L-Aspartate + Ammonium  (cytosol)
   Genes: ECSF_1628 or ECSF_0752

8. Asparagine synthase (glutamine-hydrolysing), EC 6.3.5.4
   H2O + L-Glutamine + ATP + L-Aspartate → L-Asparagine + AMP + H+ + L-Glutamate + Diphosphate  (cytosol)
   Genes: ECSF_0602

9. Asparagine synthetase, EC 6.3.1.1, 6.3.5.4
   ATP + L-Aspartate + Ammonium → L-Asparagine + AMP + Diphosphate + H+  (cytosol)
   Genes: ECSF_3592

10. L-aspartase, EC 4.3.1.1
   L-Aspartate → Fumarate + Ammonium  (cytosol)
   Genes: ECSF_4027

Genes: ECSF_1135, ECSF_3912, ECSF_2167, ECSF_2249, ECSF_1628, ECSF_0752, ECSF_2759, ECSF_0602, ECSF_3592, ECSF_4027, ECSF_0849, ECSF_1134, ECSF_3407

Subsystem: Alanine and Aspartate Metabolism